Lactobacillus kullabergensis strain Biut2 (Tjmoutinho/Lactobacillus), a genome-scale metabolic model of Lactobacillus kullabergensis: subsystems with one or two reactions
The model file names no subsystems; reactions are grouped by the subsystem or pathway that their identifiers have in BiGG, VMH, KEGG or MetaCyc, so a group may be only a fragment of its pathway.

1. trans-2-Methyl-5-isopropylhexa-2,5-dienal dehydrogenase, EC 1.2.1.-
   H2O + NAD + trans-2-Methyl-5-isopropylhexa-2,5-dienal <-> NADH + 2 H+ + trans-2-Methyl-5-isopropylhexa-2,5-dienoic acid  (cytosol)
   Genes: 1218493_._3_._peg_._1924
2. cis-2-Methyl-5-isopropylhexa-2,5-dienal dehydrogenase, EC 1.2.1.-
   H2O + NAD + cis-2-Methyl-5-isopropylhexa-2,5-dienal <-> NADH + 2 H+ + cis-2-Methyl-5-isopropylhexa-2,5-dienoic acid  (cytosol)
   Genes: 1218493_._3_._peg_._1924
Subsystem: Limonene and pinene degradation

1. diphosphate phosphohydrolase, EC 3.6.1.1
   H2O + PPi -> 2 Phosphate + H+  (cytosol)
   Genes: 1218493_._3_._peg_._1016
Subsystem: (aminomethyl)phosphonate degradation

1. D-erythrose 4-phosphate:NAD+ oxidoreductase, EC 1.2.1.72
   H2O + NAD + D-Erythrose4-phosphate -> NADH + 2 H+ + 4-Phosphoerythronate  (cytosol)
   Genes: 1218493_._3_._peg_._1902 or 1218493_._3_._peg_._705
2. Pyridoxal 5-phosphate synthase
   L-Glutamine + Glyceraldehyde3-phosphate + D-Ribulose5-phosphate -> 3 H2O + Phosphate + Pyridoxal phosphate + L-Glutamate + H+  (cytosol)
Subsystem: Vitamin B6 metabolism

1. N-Acetyl-beta-alanine amidohydrolase, EC 3.5.1.21
   H2O + N-Acetyl-beta-alanine <-> Acetate + beta-Alanine  (cytosol)
   Genes: 1218493_._3_._peg_._1844
Subsystem: beta-Alanine metabolism

1. CTP:ethanolamine-phosphate cytidylyltransferase, EC 2.7.7.14
   CTP + Ciliatine <-> PPi + H+ + CMPciliatine  (cytosol)
   Genes: 1218493_._3_._peg_._1314
Subsystem: Phosphonate and phosphinate metabolism

1. ATP:acetate phosphotransferase, EC 2.7.2.1, 2.7.2.15
   ATP + Acetate <-> ADP + Acetylphosphate  (cytosol)
   Genes: 1218493_._3_._peg_._760
2. acetyl-CoA:phosphate acetyltransferase, EC 2.3.1.8
   Phosphate + Acetyl-CoA <-> CoA + Acetylphosphate  (cytosol)
   Genes: 1218493_._3_._peg_._718
Subsystem: Taurine and hypotaurine metabolism

1. Acetyl-CoA:acetyl-CoA C-acetyltransferase, EC 2.3.1.9
   2 Acetyl-CoA <-> CoA + Acetoacetyl-CoA  (cytosol)
   Genes: 1218493_._3_._peg_._621 or 1218493_._3_._peg_._621
Subsystem: Fatty Acid Degradation

1. UDP-N-acetyl-D-mannosamine:N-acetyl-beta-D-glucosaminyldiphosphoundecaprenol beta-1,4-N-acetylmannosaminyltransferase, EC 2.4.1.187
   UDP-N-acetyl-D-mannosamine + Undecaprenyl diphospho N-acetyl-glucosamine <-> UDP + N-Acetyl-beta-D-mannosaminyl-1,4-N-acetyl-D- glucosaminyldiphosphoundecaprenol  (cytosol)
   Genes: 1218493_._3_._peg_._478
Subsystem: poly(ribitol phosphate) wall teichoic acid biosynthesis I (B. subtilis)

1. sucrose:sucrose 1'-beta-D-fructosyltransferase, EC 2.4.1.99
   2 Sucrose <-> D-Glucose + 1F-beta-D-Fructosylsucrose  (cytosol)
   Genes: 1218493_._3_._peg_._480
Subsystem: fructan biosynthesis

1. glycerol transport in/out via diffusion reversible
   Glycerol [cytosol] <-> Glycerol [extracellular]
   Genes: 1218493_._3_._peg_._1127
Subsystem: glycerol degradation I

1. ATP:3'-dephospho-CoA 5-triphosphoribosyltransferase, EC 2.4.2.52, 2.7.8.25
   ATP + Dephospho-CoA <-> Adenine + 2'-(5''-triphosphoribosyl)-3'-dephospho-CoA  (cytosol)
   Genes: 1218493_._3_._peg_._883
Subsystem: citrate lyase activation

1. rxn03762, EC 2.5.1.66
   L-Arginine + Glyceraldehyde3-phosphate <-> Phosphate + H+ + L-N2-(2-Carboxyethyl)arginine  (cytosol)
   Genes: 1218493_._3_._peg_._1599
Subsystem: Clavulanic acid biosynthesis

1. Sedoheptulose 1,7-bisphosphate D-glyceraldehyde-3-phosphate-lyase, EC 4.1.2.-, 4.1.2.13
   Sedoheptulose 1,7-bisphosphate <-> Glycerone-phosphate + D-Erythrose4-phosphate  (cytosol)
   Genes: 1218493_._3_._peg_._1096 or 1218493_._3_._peg_._1361 or 1218493_._3_._peg_._84
2. D-fructose-6-phosphate D-erythrose-4-phosphate-lyase (adding phosphate; acetyl-phosphate-forming), EC 4.1.2.22
   Phosphate + D-fructose-6-phosphate -> H2O + Acetylphosphate + D-Erythrose4-phosphate  (cytosol)
   Genes: 1218493_._3_._peg_._542
Subsystem: Carbon fixation in photosynthetic organisms

1. beta-Alanyl-N(pai)-methyl-L-histidine hydrolase, EC 3.4.13.20, 3.4.13.5
   H2O + Anserine <-> beta-Alanine + 1-Methylhistidine  (cytosol)
   Genes: 1218493_._3_._peg_._495
2. 5-Formiminotetrahydrofolate:L-glutamate N-formiminotransferase, EC 2.1.2.5
   L-Glutamate + 5-Formiminotetrahydrofolate <-> Tetrahydrofolate + N-Formimino-L-glutamate  (cytosol)
   Genes: 1218493_._3_._peg_._1257
Subsystem: Histidine metabolism

1. acetyl-CoA:acetoacetyl-CoA C-acetyltransferase (thioester-hydrolysing, carboxymethyl-forming), EC 2.3.3.10, 4.1.3.5
   H2O + Acetyl-CoA + Acetoacetyl-CoA -> CoA + H+ + HMG-CoA  (cytosol)
   Genes: 1218493_._3_._peg_._623
Subsystem: Synthesis and degradation of ketone bodies

1. rxn07261, EC 2.7.8.1
   CMP + 2 H+ + Plasmenylethanolamine <-> CDPethanolamine + 1-Alkenyl-2-acylglycerol  (cytosol)
   Genes: 1218493_._3_._peg_._924
2. CDPethanolamine:1-alkyl-2-acylglycerol ethanolaminephosphotransferase, EC 2.7.8.1
   CDPethanolamine + 1-Alkyl-2-acylglycerol <-> CMP + 2 H+ + 1-Alkyl-2-acylglycerophosphoethanolamine  (cytosol)
   Genes: 1218493_._3_._peg_._924
Subsystem: Ether lipid metabolism

1. GTP 7,8-8,9-dihydrolase, EC 3.5.4.16
   H2O + GTP -> Formate + H+ + 7,8-Dihydroneopterin 3'-triphosphate  (cytosol)
   Genes: 1218493_._3_._peg_._1918
2. 1,4-dihydroxy-2-naphthoate octaprenyltransferase, EC 2.5.1.74
   1-4-Dihydroxy-2-naphthoate + Farnesylfarnesylgeraniol -> CO2 + PPi + 2-Demethylmenaquinol 8  (cytosol)
Subsystem: superpathway of chorismate metabolism

1. rxn03921, EC 1.2.1.-
   H2O + NAD + 1-Hydroxy-2-naphthaldehyde <-> NADH + 2 H+ + 1-Hydroxy-2-naphthoate  (cytosol)
   Genes: 1218493_._3_._peg_._1924
2. 2-formylbenzoate:NAD+ oxidoreductase, EC 1.2.1.78
   H2O + NAD + o-Formylbenzoic acid <-> NADH + 2 H+ + Phthalate  (cytosol)
   Genes: 1218493_._3_._peg_._1924
Subsystem: Polycyclic aromatic hydrocarbon degradation

1. 6-Amino-2-oxohexanoate cyclation
   2-Oxo-6-aminocaproate -> H2O + H+ + delta1-Piperideine-2-carboxylate  (cytosol)
2. N2-(D-1-carboxylethyl)-L-lysine:NADP+ oxidoreductase (L-lysine-forming), EC 1.5.1.16
   H2O + NADP + Lysopine <-> NADPH + Pyruvate + L-Lysine + H+  (cytosol)
   Genes: 1218493_._3_._peg_._100
Subsystem: Lysine degradation

1. S-Adenosyl-L-methionine:5,7,4'-trihydroxyflavone 4'-O-methyltransferase, EC 2.1.1.75
   S-Adenosyl-L-methionine + Apigenin <-> S-Adenosyl-homocysteine + H+ + Acacetin  (cytosol)
   Genes: 1218493_._3_._peg_._1215
Subsystem: Flavone and flavonol biosynthesis

1. (R)-Acetoin racemase, EC 5.1.2.4
   ACTN <-> (S)-Acetoin  (cytosol)
   Genes: 1218493_._3_._peg_._1252 or 1218493_._3_._peg_._308
Subsystem: Butanoate metabolism

1. ATP:streptomycin 6-phosphotransferase, EC 2.7.1.72
   ATP + Streptomycin <-> ADP + Streptomycin 6-phosphate  (cytosol)
   Genes: 1218493_._3_._peg_._2003 or 1218493_._3_._peg_._2004
Subsystem: Streptomycin biosynthesis

1. Farnesyl diphosphate:Isopentenyl diphosphate farnesyl cistransferase, EC 2.5.1.-
   Isopentenyldiphosphate + Farnesyldiphosphate -> PPi + H+ + trans,trans,cis-Geranylgeranyl diphosphate  (cytosol)
   Genes: 1218493_._3_._peg_._1203
Subsystem: rubber biosynthesis

1. nitrite:NADP+ oxidoreductase, EC 1.7.1.2, 1.7.1.3
   H2O + NADP + Nitrite <-> NADPH + H+ + Nitrate  (cytosol)
   Genes: 1218493_._3_._peg_._1914
Subsystem: Nitrogen metabolism

1. dimethylallyl-diphosphate:leachianone-G 2''-dimethylallyltransferase, EC 2.5.1.71
   DMAPP + Leachianone G <-> PPi + H+ + Sophoraflavanone G  (cytosol)
   Genes: 1218493_._3_._peg_._1293
Subsystem: sophoraflavanone G biosynthesis

1. Phosphoenolpyruvate:glycerone phosphotransferase, EC 2.7.1.121
   Phosphoenolpyruvate + Glycerone <-> Pyruvate + Glycerone-phosphate  (cytosol)
   Genes: 1218493_._3_._peg_._1128 or 1218493_._3_._peg_._1128 or 1218493_._3_._peg_._1129 or 1218493_._3_._peg_._1130
Subsystem: glycerol degradation V

1. rxn11040, EC 1.1.1.343, 1.1.1.44
   NAD + 6-Phospho-D-gluconate <-> NADH + CO2 + D-Ribulose5-phosphate  (cytosol)
   Genes: 1218493_._3_._peg_._2015 or 1218493_._3_._peg_._2016
Subsystem: heterolactic fermentation

1. rxn03366, EC 1.2.1.-
   H2O + NADP + 5-(2'-Formylethyl)-4,6-dihydroxypicolinate <-> NADPH + 2 H+ + 5-(2'-Carboxyethyl)-4,6-dihydroxypicolinate  (cytosol)
   Genes: 1218493_._3_._peg_._1924
2. rxn03365, EC 1.2.1.-
   H2O + NAD + 5-(2'-Formylethyl)-4,6-dihydroxypicolinate <-> NADH + 2 H+ + 5-(2'-Carboxyethyl)-4,6-dihydroxypicolinate  (cytosol)
   Genes: 1218493_._3_._peg_._1924
Subsystem: Tryptophan metabolism

1. F(1)-ATPase, EC 3.6.3.14, 7.1.2.2
   ADP [cytosol] + Phosphate [cytosol] + 4 H+ [extracellular] <-> H2O [cytosol] + ATP [cytosol] + 3 H+ [cytosol]
   Genes: 1218493_._3_._peg_._887 and 1218493_._3_._peg_._888 and 1218493_._3_._peg_._889 and 1218493_._3_._peg_._890 and 1218493_._3_._peg_._891
Subsystem: ATP biosynthesis

1. alanine racemase, EC 5.1.1.1
   L-Alanine <-> D-Alanine  (cytosol)
   Genes: 1218493_._3_._peg_._1543 or 1218493_._3_._peg_._281
2. D-AlanineD-Alanine ligase (ADP-forming), EC 6.3.2.4
   ATP + 2 D-Alanine -> ADP + Phosphate + H+ + Ala-Ala  (cytosol)
Subsystem: D-Alanine metabolism

1. (S)-malate hydro-lyase (fumarate-forming), EC 4.2.1.2
   L-Malate <-> H2O + Fumarate  (cytosol)
   Genes: 1218493_._3_._peg_._1116
Subsystem: Citrate cycle (TCA cycle)

1. CTP:3-deoxy-D-manno-octulosonate cytidylyltransferase, EC 2.7.7.38
   CTP + KDO -> PPi + H+ + CMP-KDO  (cytosol)
   Genes: 1218493_._3_._peg_._1202
Subsystem: Lipopolysaccharide biosynthesis

1. D-lactate dehydrogenase, EC 1.1.-.-, 1.1.2.4, 1.1.5.-
   D-Lactate + Ubiquinone-8 -> Pyruvate + Ubiquinol-8  (cytosol)
   Genes: 1218493_._3_._peg_._101 or 1218493_._3_._peg_._306
Subsystem: superpathway of methylglyoxal degradation

1. 2'-hydroxybiphenyl-2-sulfinate sulfohydrolase, EC 3.13.1.3
   H2O + 2'-Hydroxybiphenyl-2-sulfinate <-> Sulfite + 2-Biphenylol  (cytosol)
   Genes: 1218493_._3_._peg_._1885
Subsystem: dibenzothiophene desulfurization

1. violaxanthin-neoxanthin isomerase (epoxide-opening), EC 5.3.99.9
   Violaxanthin <-> Neoxanthin  (cytosol)
   Genes: 1218493_._3_._peg_._1453 or 1218493_._3_._peg_._1756
2. violaxanthin-neoxanthin isomerase (epoxide-opening), EC 5.3.99.9
   9'-cis-Neoxanthin <-> 9-cis-Violaxanthin  (cytosol)
   Genes: 1218493_._3_._peg_._1453 or 1218493_._3_._peg_._1756
Subsystem: Carotenoid biosynthesis

1. (Z)-phenylacetaldehyde-oxime hydro-lyase, EC 4.99.1.7
   (Z)-Phenylacetaldehyde oxime <-> H2O + Benzyl cyanide  (cytosol)
   Genes: 1218493_._3_._peg_._1543
Subsystem: Cyanoamino acid metabolism

1. ATP:glycerol 3-phosphotransferase, EC 2.7.1.30
   ATP + Glycerol <-> ADP + H+ + Glycerol-3-phosphate  (cytosol)
   Genes: 1218493_._3_._peg_._1888 or 1218493_._3_._peg_._830
2. Digalactosyl-diacylglycerol galactohydrolase, EC 3.2.1.22
   H2O + DGDG <-> Galactose + MGDG  (cytosol)
   Genes: 1218493_._3_._peg_._156
Subsystem: Glycerolipid metabolism

1. rxn07493, EC 2.7.7.-, 2.7.7.69
   Phosphate + H+ + GDP-L-galactose <-> GDP + L-Galactose 1-phosphate  (cytosol)
   Genes: 1218493_._3_._peg_._999
Subsystem: Ascorbate and aldarate metabolism

1. CMP-N-acetylneuraminate:alpha-N-acetylneuraminyl-2,3-beta-D-galactoside alpha-2,8-N-acetylneuraminyltransferase, EC 2.4.99.8
   CMP-N-acetylneuraminate + GM3 <-> CMP + H+ + GD3  (cytosol)
   Genes: 1218493_._3_._peg_._1265
Subsystem: Glycosphingolipid biosynthesis - ganglio series

1. 4-Carboxymuconolactone carboxy-lyase, EC 4.1.1.44
   H+ + 4-Carboxymuconolactone -> CO2 + 3-oxoadipate-enol-lactone  (cytosol)
   Genes: 1218493_._3_._peg_._1145 or 1218493_._3_._peg_._1749
2. 4-hydroxybenzoate,NADPH:oxygen oxidoreductase (1-hydroxylating, decarboxylating), EC 1.14.13.64
   H2O + NADP + CO2 + Quinol -> NADPH + O2 + 2 H+ + 4-Hydroxybenzoate  (cytosol)
Subsystem: Benzoate degradation

1. rxn04658, EC 1.2.1.-
   NADPH + H+ + N2-Acetyl-L-aminoadipyl-delta-phosphate -> NADP + Phosphate + N2-Acetyl-L-aminoadipate semialdehyde  (cytosol)
   Genes: 1218493_._3_._peg_._1924
Subsystem: L-lysine biosynthesis V

1. 5'-deoxy-5-fluorocytidine aminohydrolase, EC 3.5.4.5
   H2O + H+ + 5'-Deoxy-5-fluorocytidine <-> NH3 + Doxifluridine  (cytosol)
   Genes: 1218493_._3_._peg_._1268
Subsystem: Drug metabolism - other enzymes

1. methyloxaloacetate carboxy-lyase (2-oxobutanoate-forming), EC 4.1.1.3
   CO2 + 2-Oxobutyrate <-> H+ + Methyloxaloacetate  (cytosol)
   Genes: 1218493_._3_._peg_._1044
Subsystem: C5-Branched dibasic acid metabolism

1. 4-Hydroxyphenylpyruvate:oxygen oxidoreductase (decarboxylating), EC 1.2.3.13
   O2 + 2 p-hydroxyphenylpyruvate <-> 2 CO2 + 2 4-Hydroxyphenylacetate  (cytosol)
   Genes: 1218493_._3_._peg_._2017
Subsystem: Tyrosine metabolism

1. ATP:Sedoheptulose 7-phosphate 1-phosphotransferase, EC 2.7.1.11
   ATP + Sedoheptulose7-phosphate <-> ADP + H+ + Sedoheptulose 1,7-bisphosphate  (cytosol)
   Genes: 1218493_._3_._peg_._983 or (1218493_._3_._peg_._2003 or 1218493_._3_._peg_._2004)
Subsystem: sedoheptulose bisphosphate bypass

1. dTDP-4-amino-4,6-dideoxy-D-glucose ammonia-lyase(dTDP-3-oxo-4,6-dideoxy-D-glucose-forming), EC 4.3.1.-
   dTDP-4-amino-4,6-dideoxy-D-glucose <-> NH3 + dTDP-3-oxo-4,6-dideoxy-D-glucose  (cytosol)
   Genes: 1218493_._3_._peg_._244
Subsystem: Polyketide sugar unit biosynthesis

1. D-glucose-6-phosphate:NADP+ 1-oxidoreductase, EC 1.1.1.363, 1.1.1.49
   NADP + D-glucose-6-phosphate <-> NADPH + H+ + 6-phospho-D-glucono-1-5-lactone  (cytosol)
   Genes: 1218493_._3_._peg_._1382
Subsystem: pentose phosphate pathway (oxidative branch) I

1. 4-methyl-2-oxopentanoate:NAD+ oxidoreductase (CoA-mehtylpropanoylating), EC 1.2.1.25
   NAD + CoA + 4MOP -> NADH + CO2 + Isovaleryl-CoA  (cytosol)
Subsystem: L-leucine degradation I

1. (S)-3-methyl-2-oxopentanoate:NAD+ 2-oxidoreductase (CoA-methylbutanoylating), EC 1.2.1.-, 1.2.1.25
   NAD + CoA + 3MOP -> NADH + CO2 + 2-Methylbutyryl-CoA  (cytosol)
Subsystem: L-isoleucine degradation I

1. S-adenosyl-L-methionine:N,N-dimethylglycine N-methyltransferase, EC 2.1.1.-, 2.1.1.157, 2.1.1.161
   S-Adenosyl-homocysteine + H+ + BET -> S-Adenosyl-L-methionine + Dimethylglycine  (cytosol)
2. S-adenosyl-L-methionine:sarcosine N-methyltransferase, EC 2.1.1.-, 2.1.1.156, 2.1.1.157
   S-Adenosyl-homocysteine + H+ + Dimethylglycine -> S-Adenosyl-L-methionine + Sarcosine  (cytosol)
Subsystem: glycine betaine biosynthesis IV (from glycine)

1. UDP-N-acetyl-D-glucosamine:undecaprenyl-phosphate N-acetyl-D-glucosamine phosphotransferase, EC 2.7.8.33
   UDP-N-acetylglucosamine + Undecaprenylphosphate -> UMP + Undecaprenyl diphospho N-acetyl-glucosamine  (cytosol)
Subsystem: enterobacterial common antigen biosynthesis